214675.23.man (O2U/Lepto-Gluc-Metab): Lipoic acid metabolism
Organism: an organism or community that the file does not name
3 reactions and 2 genes.
The model file names no subsystems; reactions are grouped by the subsystem or pathway that their identifiers have in BiGG, VMH, KEGG or MetaCyc, so a group may be only a fragment of its pathway.
The model names genes by KEGG entries, such as lis:LIL_12203. These are probably homologs, not this organism's own genes.

1. octanoyl-[acp]:protein N6-octanoyltransferase, EC 2.3.1.181
   Apoprotein + Octanoyl-ACP <=> Protein N6-(octanoyl)lysine + H+ + ACP  (cytosol)
   Genes: lis:LIL_12203

2. ATP:lipoate adenylyltransferase, EC 2.7.7.63
   (R)-Lipoic acid + ATP => PPi + Lipoyl-AMP  (cytosol)
   Genes: lil:LA_1410

3. rxn07585, EC 2.7.7.63
   Lipoyl-AMP + Apoprotein <=> AMP + 2 H+ + Protein N6-(lipoyl)lysine  (cytosol)
   Genes: lil:LA_1410

Genes: lis:LIL_12203, lil:LA_1410